De Novo Triacylglycerol Biosynthesis TG(22:0/i-24:0/14:0) (SMP0036801, PW037703)

Organism: Homo sapiens
Category: Metabolic

Description:
A triglyceride (TG, triacylglycerol, TAG, or triacylglyceride) is an ester derived from glycerol and three fatty acids. Triglycerides are the main constituents of body fat in humans and other animals, as well as vegetable fat. They are also present in the blood to enable the bidirectional transference of adipose fat and blood glucose from the liver, and are a major component of human skin oils. (Wikipedia) De novo biosynthesis of triglycerides is also known as the phosphatidic acid pathway, and it is mainly associated with the liver and adipose tissue. All membrane-localized enzymes are coloured dark green in the image. First, dihydroxyacetone phosphate (or glycerone phosphate) from glycolysis is used by the cytosolic enzyme glycerol-3-phosphate dehydrogenase [NAD(+)] to synthesize sn-glycerol 3-phosphate. Second, the mitochondrial outer membrane enzyme glycerol-3-phosphate acyltransferase esterifies an acyl-group to the sn-1 position of sn-glycerol 3-phosphate to form 1-acyl-sn-glycerol 3-phosphate (lysophosphatidic acid or LPA). The next three steps are localized to the endoplasmic reticulum membrane. The enzyme 1-acyl-sn-glycerol-3-phosphate acyltransferase converts LPA into phosphatidic acid (1,2-diacyl-sn-glycerol 3-phosphate) by esterifying an acyl-group to the sn-2 position of the glycerol backbone. Next, magnesium-dependent phosphatidate phosphatase catalyzes the conversion of phosphatidic acid into diacylglycerol. Last, the enzyme diacylglycerol O-acyltransferase synthesizes triacylglycerol from diacylglycerol and a fatty acyl-CoA.

Reactions and transport:
1. NADH + Dihydroxyacetone phosphate + Hydrogen Ion => NAD + Glycerol 3-phosphate; enzyme: Glycerol-3-phosphate dehydrogenase [NAD(+)], cytoplasmic (GPD1)
2. Docosanoyl-CoA + Glycerol 3-phosphate => Coenzyme A + LPA(22:0/0:0); enzyme: Glycerol-3-phosphate acyltransferase 1, mitochondrial (GPAM)
3. Isotetracosanoyl-CoA + LPA(22:0/0:0) => Coenzyme A + PA(22:0/i-24:0); enzyme: 1-acyl-sn-glycerol-3-phosphate acyltransferase alpha (AGPAT1)
4. Water + PA(22:0/i-24:0) => DG(22:0/i-24:0/0:0) + Phosphate; enzyme: Phosphatidate phosphatase LPIN1 (LPIN1)
5. DG(22:0/i-24:0/0:0) + Tetradecanoyl-CoA => Coenzyme A + TG(22:0/i-24:0/14:0); enzyme: Diacylglycerol O-acyltransferase 1 (DGAT1)

Linked pathways:
Glycolysis via Dihydroxyacetone phosphate

Proteins:
Glycerol-3-phosphate acyltransferase 1, mitochondrial (GPAM, Q9HCL2); Glycerol-3-phosphate dehydrogenase [NAD(+)], cytoplasmic (GPD1, P21695); 1-acyl-sn-glycerol-3-phosphate acyltransferase alpha (AGPAT1, Q99943); Diacylglycerol O-acyltransferase 1 (DGAT1, O75907); Phosphatidate phosphatase LPIN1 (LPIN1, Q14693)

Metabolites:
Coenzyme A; DG(22:0/i-24:0/0:0); Dihydroxyacetone phosphate; Docosanoyl-CoA; Glycerol 3-phosphate; Hydrogen Ion; Isotetracosanoyl-CoA; LPA(22:0/0:0); NAD; NADH; PA(22:0/i-24:0); Phosphate; TG(22:0/i-24:0/14:0); Tetradecanoyl-CoA; Water

References:
PMID 18238778, PMID 21873652, PMID 16214399, PMID 8944226, PMID 24549054, PMID 7772607, PMID 14702039, PMID 17974005